Cardiolipin Biosynthesis CL(20:2(11Z,14Z)/18:1(9Z)/16:1(9Z)/14:0) (PW326546)

Organism: Mus musculus
Category: Metabolic
Propagated by homology from PW242273

Description:
Cardiolipin (CL) is an important component of the inner mitochondrial membrane where it constitutes about 20% of the total lipid composition. It is essential for the optimal function of numerous enzymes that are involved in mitochondrial energy metabolism (Wikipedia). Cardiolipin biosynthesis occurs mainly in the mitochondria, but there also exists an alternative synthesis route for CDP-diacylglycerol that takes place in the endoplasmic reticulum. This second route may supplement this pathway. All membrane-localized enzymes are coloured dark green in the image. First, dihydroxyacetone phosphate (or glycerone phosphate) from glycolysis is used by the cytosolic enzyme glycerol-3-phosphate dehydrogenase [NAD(+)] to synthesize sn-glycerol 3-phosphate. Second, the mitochondrial outer membrane enzyme glycerol-3-phosphate acyltransferase esterifies an acyl-group to the sn-1 position of sn-glycerol 3-phosphate to form 1-acyl-sn-glycerol 3-phosphate (lysophosphatidic acid or LPA). Third, the enzyme 1-acyl-sn-glycerol-3-phosphate acyltransferase converts LPA into phosphatidic acid (PA or 1,2-diacyl-sn-glycerol 3-phosphate) by esterifying an acyl-group to the sn-2 position of the glycerol backbone. PA is then transferred to the inner mitochondrial membrane to continue cardiolipin synthesis. Fourth, magnesium-dependent phosphatidate cytidylyltransferase catalyzes the conversion of PA into CDP-diacylglycerol. Fifth, CDP-diacylglycerol--glycerol-3-phosphate 3-phosphatidyltransferase synthesizes phosphatidylglycerophosphate (PGP). Sixth, phosphatidylglycerophosphatase and protein-tyrosine phosphatase dephosphorylates PGP to form phosphatidylglycerol (PG). Last, cardiolipin synthase catalyzes the synthesis of cardiolipin by transferring a phosphatidyl group from a second CDP-diacylglycerol to PG. It requires a divalent metal cation cofactor.

Proteins:
Glycerol-3-phosphate dehydrogenase [NAD(+)], cytoplasmic (Gpd1, P13707); Glycerol-3-phosphate dehydrogenase [NAD(+)], cytoplasmic (Gpd1, Q5DTS5); 1-Acyl-sn-glycerol-3-phosphate acyltransferase epsilon (Agpat5, Q9D1E8); 1-acyl-sn-glycerol-3-phosphate acyltransferase epsilon (Agpat5, Q8CGN6); Phosphatidate cytidylyltransferase 2 (Cds2, Q99L43); Phosphatidate cytidylyltransferase 2 (Cds2, Q6NSU1); CDP-diacylglycerol--glycerol-3-phosphate 3-phosphatidyltransferase, mitochondrial (Pgs1, Q8BHF7); CDP-diacylglycerol--glycerol-3-phosphate 3-phosphatidyltransferase, mitochondrial (Pgs1, Q8R4R7); Phosphatidylglycerophosphatase and protein-tyrosine phosphatase 1 (Ptpmt1, Q66GT5); Phosphatidylglycerophosphatase and protein-tyrosine phosphatase 1 (Ptpmt1, Q9D622); Glycerol-3-phosphate acyltransferase; Cardiolipin synthase

Genes in the diagram:
Gpam, Crls1

Metabolites:
CDP-DG(16:1(9Z)/14:0); Coenzyme A; Cytidine monophosphate; Cytidine triphosphate; Dihydroxyacetone phosphate; Eicosadienoyl-CoA; Glycerol 3-phosphate; Hydrogen Ion; LysoPA(20:2(11Z,14Z)/0:0); NAD; NADH; Oleoyl-CoA; PA(20:2(11Z,14Z)/18:1(9Z)); PG(16:0/16:0); Phosphate; Pyrophosphate; Water

Reactions among these elements:
1. Dihydroxyacetone phosphate + NADH => Glycerol 3-phosphate + NAD; catalyst: Glycerol-3-phosphate dehydrogenase [NAD(+)], cytoplasmic (Gpd1)
2. Eicosadienoyl-CoA + Glycerol 3-phosphate => Coenzyme A + LysoPA(20:2(11Z,14Z)/0:0); catalyst: Glycerol-3-phosphate acyltransferase (Gpam)